One subsystem of AGORA2 Klebsiella pneumoniae 342, a genome-scale metabolic model of Klebsiella pneumoniae 342, version 2.01: 210 reactions and 95 genes (part 2 of 2).
Reactions are grouped by the subsystem they have in other AGORA2 strains.

109. anteisoheptadecanoyl-Phosphatidylglycerophosphate phosphohydrolase, EC 3.1.3.27
   H2O + Phosphatidylglycerophosphate (14-methyl-hexadecanoyl, anteiso-C17) -> Phosphatidylglycerol (14-methyl-hexadecanoyl, anteiso-C17) + phosphate  (cytoplasm)
   Genes: WP_008805378.1 or KPK_RS20460 or KPK_RS15055 or WP_008807789.1
   MetaNetX MNXR28723

110. anteisoheptadecanoyl-CDPdiacylglycerol-serine O-phosphatidyltransferase, EC 2.7.8.8
   CDP-1,2-dianteisoheptadecanoylglycerol (14-methyl-hexadecanoyl, anteiso-C17) + L-serine -> CMP + H+ + Phosphatidylserine (14-methyl-hexadecanoyl, anteiso-C17)  (cytoplasm)
   Genes: KPK_RS05870
   MetaNetX MNXR28684

111. anteisoheptadecanoyl-phosphatidylserine decarboxylase, EC 4.1.1.65
   H+ + Phosphatidylserine (14-methyl-hexadecanoyl, anteiso-C17) -> CO2 + Phosphatidylethanolamine (14-methyl-hexadecanoyl, anteiso-C17)  (cytoplasm)
   Genes: KPK_RS24230
   MetaNetX MNXR28690

112. isotetradecanoyl-glycerol-3-phosphate O-acyltransferase, EC 2.3.1.15
   Glycerol 3-phosphate + H+ + fa1coa,Iso-C14:0 CoA Isotetradecanoyl-CoA -> 1-isotetradecanoyl-sn-glycerol 3-phosphate (12-methyl-tridecanoyl, iso-C14) + CoA  (cytoplasm)
   Genes: WP_008806530.1 or KPK_RS24875 or (KPK_RS03190 and KPK_RS16425)
   MetaNetX MNXR28664

113. isotetradecanoyl-1-acylglycerol-3-phosphate O-acyltransferase, EC 2.3.1.51
   1-isotetradecanoyl-sn-glycerol 3-phosphate (12-methyl-tridecanoyl, iso-C14) + fa1coa,Iso-C14:0 CoA Isotetradecanoyl-CoA -> CoA + H+ + 1,2-diisotetradecanoyl-sn-glycerol 3-phosphate (12-methyl-tridecanoyl, iso-C14)  (cytoplasm)
   Genes: KPK_RS03330 or WP_008806505.1
   MetaNetX MNXR28673

114. isotetradecanoyl-phosphatidate cytidylyltransferase, EC 2.7.7.41
   CTP + H+ + 1,2-diisotetradecanoyl-sn-glycerol 3-phosphate (12-methyl-tridecanoyl, iso-C14) -> CDP-1,2-diisotetradecanoylglycerol (12-methyl-tridecanoyl, iso-C14) + Diphosphate  (cytoplasm)
   Genes: WP_008807353.1 or KPK_RS21555
   MetaNetX MNXR80503

115. isotetradecanoyl-CDPdiacylglycerolsn-glycerol-3-phosphate 3-phosphatidyltransferase, EC 2.7.8.5
   CDP-1,2-diisotetradecanoylglycerol (12-methyl-tridecanoyl, iso-C14) + Glycerol 3-phosphate -> CMP + H+ + Phosphatidylglycerophosphate (12-methyltridecanoyl, iso-C14)  (cytoplasm)
   Genes: KPK_RS09000 or WP_008804219.1
   MetaNetX MNXR28718

116. isotetradecanoyl-Phosphatidylglycerophosphate phosphohydrolase, EC 3.1.3.27
   H2O + Phosphatidylglycerophosphate (12-methyltridecanoyl, iso-C14) -> Phosphatidylglycerol (12-methyltridecanoyl, iso-C14) + phosphate  (cytoplasm)
   Genes: KPK_RS20460 or WP_008805378.1 or KPK_RS15055 or WP_008807789.1
   MetaNetX MNXR28724

117. isotetradecanoyl-CDPdiacylglycerol-serine O-phosphatidyltransferase, EC 2.7.8.8
   CDP-1,2-diisotetradecanoylglycerol (12-methyl-tridecanoyl, iso-C14) + L-serine -> CMP + H+ + Phosphatidylserine (12-methyl-tridecanoyl, iso-C14)  (cytoplasm)
   Genes: KPK_RS05870
   MetaNetX MNXR28685

118. isotetradecanoyl-phosphatidylserine decarboxylase, EC 4.1.1.65
   H+ + Phosphatidylserine (12-methyl-tridecanoyl, iso-C14) -> CO2 + Phosphatidylethanolamine (12-methyl-tridecanoyl, iso-C14)  (cytoplasm)
   Genes: KPK_RS24230
   MetaNetX MNXR28691

119. isopentadecanoyl-glycerol-3-phosphate O-acyltransferase, EC 2.3.1.15
   Glycerol 3-phosphate + H+ + fa3coa,Iso-C15:0 CoA Isopentadecanoyl-CoA -> 1-isopentadecanoyl-sn-glycerol 3-phosphate (13-methyl-tetradecanoyl, iso-C15) + CoA  (cytoplasm)
   Genes: KPK_RS24875 or WP_008806530.1 or (KPK_RS16425 and KPK_RS03190)
   MetaNetX MNXR28665

120. isopentadecanoyl-1-acylglycerol-3-phosphate O-acyltransferase, EC 2.3.1.51
   1-isopentadecanoyl-sn-glycerol 3-phosphate (13-methyl-tetradecanoyl, iso-C15) + fa3coa,Iso-C15:0 CoA Isopentadecanoyl-CoA -> CoA + H+ + 1,2-diisopentadecanoyl-sn-glycerol 3-phosphate (13-methyl-tetradecanoyl, iso-C15)  (cytoplasm)
   Genes: WP_008806505.1 or KPK_RS03330
   MetaNetX MNXR28674

121. isopentadecanoyl-phosphatidate cytidylyltransferase, EC 2.7.7.41
   CTP + H+ + 1,2-diisopentadecanoyl-sn-glycerol 3-phosphate (13-methyl-tetradecanoyl, iso-C15) -> CDP-1,2-diisopentadecanoylglycerol (13-methyl-tetradecanoyl, iso-C15) + Diphosphate  (cytoplasm)
   Genes: KPK_RS21555 or WP_008807353.1
   MetaNetX MNXR80504

122. isopentadecanoyl-CDPdiacylglycerolsn-glycerol-3-phosphate 3-phosphatidyltransferase, EC 2.7.8.5
   CDP-1,2-diisopentadecanoylglycerol (13-methyl-tetradecanoyl, iso-C15) + Glycerol 3-phosphate -> CMP + H+ + Phosphatidylglycerophosphate (13-methyltetradecanoyl, iso-C15)  (cytoplasm)
   Genes: KPK_RS09000 or WP_008804219.1
   MetaNetX MNXR28719

123. isopentadecanoyl-Phosphatidylglycerophosphate phosphohydrolase, EC 3.1.3.27
   H2O + Phosphatidylglycerophosphate (13-methyltetradecanoyl, iso-C15) -> Phosphatidylglycerol (13-methyltetradecanoyl, iso-C15) + phosphate  (cytoplasm)
   Genes: WP_008805378.1 or KPK_RS20460 or WP_008807789.1 or KPK_RS15055
   MetaNetX MNXR28725

124. isopentadecanoyl-CDPdiacylglycerol-serine O-phosphatidyltransferase, EC 2.7.8.8
   CDP-1,2-diisopentadecanoylglycerol (13-methyl-tetradecanoyl, iso-C15) + L-serine -> CMP + H+ + Phosphatidylserine (13-methyl-tetradecanoyl, iso-C15)  (cytoplasm)
   Genes: KPK_RS05870
   MetaNetX MNXR28686

125. isopentadecanoyl-phosphatidylserine decarboxylase, EC 4.1.1.65
   H+ + Phosphatidylserine (13-methyl-tetradecanoyl, iso-C15) -> CO2 + Phosphatidylethanolamine (13-methyl-tetradecanoyl, iso-C15)  (cytoplasm)
   Genes: KPK_RS24230
   MetaNetX MNXR28692

126. isohexadecanoyl-glycerol-3-phosphate O-acyltransferase, EC 2.3.1.15
   Glycerol 3-phosphate + H+ + fa6coa,Iso-C16:0 CoA Isohexadecanoyl-CoA -> 1-isohexadecanoyl-sn-glycerol 3-phosphate (14-methyl-pentadecanoyl, iso-C16) + CoA  (cytoplasm)
   Genes: WP_008806530.1 or KPK_RS24875 or (KPK_RS16425 and KPK_RS03190)
   MetaNetX MNXR28667

127. isohexadecanoyl-1-acylglycerol-3-phosphate O-acyltransferase, EC 2.3.1.51
   1-isohexadecanoyl-sn-glycerol 3-phosphate (14-methyl-pentadecanoyl, iso-C16) + fa6coa,Iso-C16:0 CoA Isohexadecanoyl-CoA -> CoA + H+ + 1,2-diisohexadecanoyl-sn-glycerol 3-phosphate (14-methyl-pentadecanoyl, iso-C16)  (cytoplasm)
   Genes: KPK_RS03330 or WP_008806505.1
   MetaNetX MNXR28676

128. isohexadecanoyl-phosphatidate cytidylyltransferase, EC 2.7.7.41
   CTP + H+ + 1,2-diisohexadecanoyl-sn-glycerol 3-phosphate (14-methyl-pentadecanoyl, iso-C16) -> CDP-1,2-diisohexadecanoylglycerol (14-methyl-pentadecanoyl, iso-C16) + Diphosphate  (cytoplasm)
   Genes: WP_008807353.1 or KPK_RS21555
   MetaNetX MNXR80506

129. isohexadecanoyl-CDPdiacylglycerolsn-glycerol-3-phosphate 3-phosphatidyltransferase, EC 2.7.8.5
   CDP-1,2-diisohexadecanoylglycerol (14-methyl-pentadecanoyl, iso-C16) + Glycerol 3-phosphate -> CMP + H+ + Phosphatidylglycerophosphate (14-methylpentadecanoyl, iso-C16)  (cytoplasm)
   Genes: WP_008804219.1 or KPK_RS09000
   MetaNetX MNXR28721

130. isohexadecanoyl-Phosphatidylglycerophosphate phosphohydrolase, EC 3.1.3.27
   H2O + Phosphatidylglycerophosphate (14-methylpentadecanoyl, iso-C16) -> Phosphatidylglycerol (14-methylpentadecanoyl, iso-C16) + phosphate  (cytoplasm)
   Genes: WP_008805378.1 or KPK_RS20460 or KPK_RS15055 or WP_008807789.1
   MetaNetX MNXR28727

131. isohexadecanoyl-CDPdiacylglycerol-serine O-phosphatidyltransferase, EC 2.7.8.8
   CDP-1,2-diisohexadecanoylglycerol (14-methyl-pentadecanoyl, iso-C16) + L-serine -> CMP + H+ + Phosphatidylserine (14-methyl-pentadecanoyl, iso-C16)  (cytoplasm)
   Genes: KPK_RS05870
   MetaNetX MNXR28688

132. isohexadecanoyl-phosphatidylserine decarboxylase, EC 4.1.1.65
   H+ + Phosphatidylserine (14-methyl-pentadecanoyl, iso-C16) -> CO2 + Phosphatidylethanolamine (14-methyl-pentadecanoyl, iso-C16)  (cytoplasm)
   Genes: KPK_RS24230
   MetaNetX MNXR28694

133. isoheptadecanoyl-glycerol-3-phosphate O-acyltransferase, EC 2.3.1.15
   Glycerol 3-phosphate + fa11coa, Iso-C17:0 CoA Isoheptadecanoyl-CoA -> 1-isoheptadecanoyl-sn-glycerol 3-phosphate (15-methyl-hexadecanoyl, iso-C17) + CoA  (cytoplasm)
   Genes: KPK_RS24875 or WP_008806530.1 or (KPK_RS03190 and KPK_RS16425)
   MetaNetX MNXR28662

134. isoheptadecanoyl-1-acylglycerol-3-phosphate O-acyltransferase, EC 2.3.1.51
   1-isoheptadecanoyl-sn-glycerol 3-phosphate (15-methyl-hexadecanoyl, iso-C17) + fa11coa, Iso-C17:0 CoA Isoheptadecanoyl-CoA -> CoA + 1,2-diisoheptadecanoyl-sn-glycerol 3-phosphate (15-methyl-hexadecanoyl, iso-C17)  (cytoplasm)
   Genes: WP_008806505.1 or KPK_RS03330
   MetaNetX MNXR28672

135. isoheptadecanoyl-phosphatidate cytidylyltransferase, EC 2.7.7.41
   CTP + H+ + 1,2-diisoheptadecanoyl-sn-glycerol 3-phosphate (15-methyl-hexadecanoyl, iso-C17) -> CDP-1,2-diisoheptadecanoylglycerol (15-methyl-hexadecanoyl, iso-C17) + Diphosphate  (cytoplasm)
   Genes: WP_008807353.1 or KPK_RS21555
   MetaNetX MNXR80501

136. isoheptadecanoyl-CDPdiacylglycerolsn-glycerol-3-phosphate 3-phosphatidyltransferase, EC 2.7.8.5
   CDP-1,2-diisoheptadecanoylglycerol (15-methyl-hexadecanoyl, iso-C17) + Glycerol 3-phosphate -> CMP + H+ + Phosphatidylglycerophosphate (15-methyl-hexadecanoyl, iso-C17)  (cytoplasm)
   Genes: WP_008804219.1 or KPK_RS09000
   MetaNetX MNXR28716

137. isoheptadecanoyl-Phosphatidylglycerophosphate phosphohydrolase, EC 3.1.3.27
   H2O + Phosphatidylglycerophosphate (15-methyl-hexadecanoyl, iso-C17) -> Phosphatidylglycerol (15-methyl-hexadecanoyl, iso-C17) + phosphate  (cytoplasm)
   Genes: KPK_RS20460 or WP_008805378.1 or KPK_RS15055 or WP_008807789.1
   MetaNetX MNXR28722

138. isoheptadecanoyl-CDPdiacylglycerol-serine O-phosphatidyltransferase, EC 2.7.8.8
   CDP-1,2-diisoheptadecanoylglycerol (15-methyl-hexadecanoyl, iso-C17) + L-serine -> CMP + H+ + Phosphatidylserine (15-methyl-hexadecanoyl, iso-C17)  (cytoplasm)
   Genes: KPK_RS05870
   MetaNetX MNXR28683

139. isoheptadecanoyl-phosphatidylserine decarboxylase, EC 4.1.1.65
   H+ + Phosphatidylserine (15-methyl-hexadecanoyl, iso-C17) -> CO2 + Phosphatidylethanolamine (15-methyl-hexadecanoyl, iso-C17)  (cytoplasm)
   Genes: KPK_RS24230
   MetaNetX MNXR28689

140. glycerol-3-phosphate dehydrogenase (NADP), EC 1.1.1.94
   Glycerol 3-phosphate + NADP+ -> Dihydroxyacetone phosphate + H+ + NADPH  (cytoplasm)
   Genes: KPK_RS00705 or KPK_RS00705
   Rhea 11099; KEGG R00844; MetaNetX MNXR99877

141. glycerol-3-phosphate dehydrogenase (ubiquinone-8), EC 1.1.99.5
   Glycerol 3-phosphate + Ubiquinone-8 -> Dihydroxyacetone phosphate + Ubiquinol-8  (cytoplasm)
   Genes: WP_008806993.1
   MetaNetX MNXR69074

142. glycerol-3-phosphate dehydrogenase (menaquinone-8), EC 1.1.99.5
   Glycerol 3-phosphate + Menaquinone 8 -> Dihydroxyacetone phosphate + Menaquinol 8  (cytoplasm)
   Genes: KPK_RS01590 or (KPK_RS07255 and (KPK_RS07250 or WP_012540991.1))
   MetaNetX MNXR26706

143. glycerol-3-phosphate dehydrogenase (demethylmenaquinone-8), EC 1.1.99.5
   2-Demethylmenaquinone 8 + Glycerol 3-phosphate -> 2-Demethylmenaquinol 8 + Dihydroxyacetone phosphate  (cytoplasm)
   Genes: KPK_RS01590 or ((WP_012540991.1 or KPK_RS07250) and KPK_RS07255)
   MetaNetX MNXR69075

144. glycerol 3 phosphate dehydrogenase FAD irreversible
   FAD + Glycerol 3-phosphate -> Dihydroxyacetone phosphate + FADH2  (cytoplasm)
   Genes: WP_012540991.1 or KPK_RS07250 or KPK_RS01590 or KPK_RS07255 or WP_008806993.1

145. Phosphatidylserine syntase (n-C14:0), EC 2.7.8.8
   CDP-1,2-ditetradecanoylglycerol + L-serine -> CMP + H+ + phosphatidylserine (ditetradecanoyl, n-C14:0)  (cytoplasm)
   Genes: KPK_RS05870
   MetaNetX MNXR69813

146. Phosphatidylserine decarboxylase (n-C14:0), EC 4.1.1.65
   H+ + phosphatidylserine (ditetradecanoyl, n-C14:0) -> CO2 + phosphatidylethanolamine (ditetradecanoyl, n-C14:0)  (cytoplasm)
   Genes: KPK_RS24230
   MetaNetX MNXR69802

147. N-Acyl-L-amino-acid amidohydrolase
   N-Acyl-L-amino acid + H2O <-> R total + H+ + L-2-Amino acid  (cytoplasm)
   Genes: WP_012540914.1

148. 6-carboxyhexanoate-CoA ligase, EC 6.2.1.14
   ATP + CoA + Pimelate -> AMP + Pimeloyl-CoA + Diphosphate  (cytoplasm)
   MetaNetX MNXR1141

149. Choline Phosphate Cytididyltransferase, EC 2.7.7.15
   choline phosphate(1-) + CTP + H+ -> CDPcholine + Diphosphate  (cytoplasm)
   Genes: WP_071582539.1
   Rhea 19000; KEGG R01890; MetaNetX MNXR96686

150. Choline-Phosphate Cytidylyltransferase, EC 2.7.7.15
   CTP + H+ + N-Trimethyl-2-aminoethylphosphonate -> CMP-N-trimethyl-2-aminoethylphosphonate + Diphosphate  (cytoplasm)
   Genes: WP_071582539.1

151. diacylglycerol kinase (n-C12:0), EC 2.7.1.107
   1,2-Diacyl-sn-glycerol (didodecanoyl, n-C12:0) + ATP -> ADP + H+ + 1,2-didodecanoyl-sn-glycerol 3-phosphate  (cytoplasm)
   Genes: WP_008807306.1 or KPK_RS24870
   MetaNetX MNXR94179

152. diacylglycerol kinase (n-C14:0), EC 2.7.1.107
   1,2-Diacyl-sn-glycerol (ditetradecanoyl, n-C14:0) + ATP -> ADP + H+ + 1,2-ditetradecanoyl-sn-glycerol 3-phosphate  (cytoplasm)
   Genes: KPK_RS24870 or WP_008807306.1
   MetaNetX MNXR94180

153. diacylglycerol kinase (n-C14:1), EC 2.7.1.107
   1,2-Diacyl-sn-glycerol (ditetradec-7-enoyl, n-C14:1) + ATP -> ADP + H+ + 1,2-ditetradec-7-enoyl-sn-glycerol 3-phosphate  (cytoplasm)
   Genes: KPK_RS24870 or WP_008807306.1
   MetaNetX MNXR94181

154. diacylglycerol kinase (n-C16:0), EC 2.7.1.107
   1,2-Diacyl-sn-glycerol (dihexadecanoyl, n-C16:0) + ATP -> ADP + H+ + 1,2-dihexadecanoyl-sn-glycerol 3-phosphate  (cytoplasm)
   Genes: KPK_RS24870 or WP_008807306.1
   MetaNetX MNXR82117

155. diacylglycerol kinase (n-C16:1), EC 2.7.1.107
   1,2-Diacyl-sn-glycerol (dihexadec-9-enoyl, n-C16:1) + ATP -> ADP + H+ + 1,2-dihexadec-9-enoyl-sn-glycerol 3-phosphate  (cytoplasm)
   Genes: WP_008807306.1 or KPK_RS24870
   MetaNetX MNXR94182

156. diacylglycerol kinase (n-C18:0), EC 2.7.1.107
   1,2-Diacyl-sn-glycerol (dioctadecanoyl, n-C18:0) + ATP -> ADP + H+ + 1,2-dioctadecanoyl-sn-glycerol 3-phosphate  (cytoplasm)
   Genes: KPK_RS24870 or WP_008807306.1
   MetaNetX MNXR94183

157. diacylglycerol kinase (n-C18:1), EC 2.7.1.107
   1,2-Diacyl-sn-glycerol (dioctadec-11-enoyl, n-C18:1) + ATP -> ADP + H+ + 1,2-dioctadec-11-enoyl-sn-glycerol 3-phosphate  (cytoplasm)
   Genes: WP_008807306.1 or KPK_RS24870
   MetaNetX MNXR94184

158. Ethanolamine-Phosphate Cytidylyltransferase, EC 2.7.7.14
   (2-Aminoethyl)phosphonate + CTP + H+ -> CMP-2-aminoethylphosphonate + Diphosphate  (cytoplasm)
   Genes: KPK_RS18500

159. Glycerophosphodiester Phosphodiesterase (Glycerophosphocholine), EC 3.1.4.2, 3.1.4.46
   sn-Glycero-3-phosphocholine + H2O -> Choline + Glycerol 3-phosphate + H+  (cytoplasm)
   Genes: KPK_RS01500 or WP_012540992.1 or KPK_RS21255 or WP_012542789.1 or WP_012540392.1 or KPK_RS07265
   Rhea 16064; KEGG R01030; MetaNetX MNXR100410

160. Choline dehydrogenase (NADP)
   Choline + NADP+ <-> betaine aldehyde + H+ + NADPH  (cytoplasm)
   Genes: KPK_RS00345 or KPK_RS13140 or WP_041165372.1 or WP_012541772.1 or WP_012541151.1 or KPK_RS01175 or KPK_RS23615 or WP_012543067.1 or WP_012540363.1 or KPK_RS10110 or KPK_RS11130 or WP_050774485.1 or WP_012541459.1 or WP_012542063.1 or WP_009486244.1 or WP_012967962.1 or KPK_RS11965

161. Phosphatidylcholine:Sterol O-Acyltransferase, EC 2.3.1.43
   cholesterol + Phosphatidylcholine -> lysophosphatidylcholine + cholesterol ester  (cytoplasm)
   Genes: KPK_RS17870 or WP_012542399.1
   Rhea 21207; KEGG R02114

162. Lysolecithin 2,3-acylmutase
   2-Acyl-Sn-Glycero-3-Phosphocholine <-> lysophosphatidylcholine  (cytoplasm)
   Genes: WP_002918370.1 or KPK_RS02620

163. anteisoheptadecanoyl-Diacylglycerol kinase, EC 2.7.1.107
   1,2-Dianteisoheptadecanoyl-sn-glycerol + ATP -> ADP + H+ + 1,2-dianteisoheptadecanoyl-sn-glycerol 3-phosphate (14-methyl-hexadecanoyl, anteiso-C17)  (cytoplasm)
   Genes: WP_008807306.1 or KPK_RS24870
   MetaNetX MNXR28711

164. anteisopentadecanoyl-Diacylglycerol kinase, EC 2.7.1.107
   1,2-Dianteisopentadecanoyl-sn-glycerol + ATP -> ADP + H+ + 1,2-dianteisopentadecanoyl-sn-glycerol 3-phosphate (12-methyl-tetradecanoyl, anteiso-C15)  (cytoplasm)
   Genes: WP_008807306.1 or KPK_RS24870
   MetaNetX MNXR28714

165. isoheptadecanoyl-Diacylglycerol kinase, EC 2.7.1.107
   1,2-Diisoheptadecanoyl-sn-glycerol + ATP -> ADP + H+ + 1,2-diisoheptadecanoyl-sn-glycerol 3-phosphate (15-methyl-hexadecanoyl, iso-C17)  (cytoplasm)
   Genes: WP_008807306.1 or KPK_RS24870
   MetaNetX MNXR28710

166. isohexadecanoyl-Diacylglycerol kinase, EC 2.7.1.107
   1,2-Diisohexadecanoyl-sn-glycerol + ATP -> ADP + H+ + 1,2-diisohexadecanoyl-sn-glycerol 3-phosphate (14-methyl-pentadecanoyl, iso-C16)  (cytoplasm)
   Genes: WP_008807306.1 or KPK_RS24870
   MetaNetX MNXR28715

167. isopentadecanoyl-Diacylglycerol kinase, EC 2.7.1.107
   1,2-Diisopentadecanoyl-sn-glycerol + ATP -> ADP + H+ + 1,2-diisopentadecanoyl-sn-glycerol 3-phosphate (13-methyl-tetradecanoyl, iso-C15)  (cytoplasm)
   Genes: KPK_RS24870 or WP_008807306.1
   MetaNetX MNXR28713

168. isotetradecanoyl-Diacylglycerol kinase, EC 2.7.1.107
   1,2-Diisotetradecanoyl-sn-glycerol + ATP -> ADP + H+ + 1,2-diisotetradecanoyl-sn-glycerol 3-phosphate (12-methyl-tridecanoyl, iso-C14)  (cytoplasm)
   Genes: WP_008807306.1 or KPK_RS24870
   MetaNetX MNXR28712

169. Lysophospholipase L1 (2-acylglycerophosphoethanolamine, n-C12:0), EC 3.1.1.5
   1-Acyl-sn-glycero-3-phosphoethanolamine (n-C12:0) + H2O -> laurate + sn-Glycero-3-phosphoethanolamine + H+  (cytoplasm)
   Genes: WP_012543231.1 or KPK_RS25435
   MetaNetX MNXR94194

170. Glycerophosphodiester phosphodiesterase (Glycerophosphoethanolamine), EC 3.1.4.46
   sn-Glycero-3-phosphoethanolamine + H2O -> Ethanolamine + Glycerol 3-phosphate + H+  (cytoplasm)
   Genes: WP_012540992.1 or KPK_RS01500 or WP_012542789.1 or KPK_RS21255 or WP_012540392.1 or KPK_RS07265
   MetaNetX MNXR2803

171. Lysophospholipase L1 (2-acylglycerophosphoethanolamine, n-C14:0), EC 3.1.1.5
   1-Acyl-sn-glycero-3-phosphoethanolamine (n-C14:0) + H2O -> sn-Glycero-3-phosphoethanolamine + H+ + tetradecanoate (n-C14:0)  (cytoplasm)
   Genes: WP_012543231.1 or KPK_RS25435
   MetaNetX MNXR3277

172. Lysophospholipase L1 (2-acylglycerophosphoethanolamine, n-C14:1), EC 3.1.1.5
   1-Acyl-sn-glycero-3-phosphoethanolamine (n-C14:1) + H2O -> sn-Glycero-3-phosphoethanolamine + H+ + tetradecenoate (n-C14:1)  (cytoplasm)
   Genes: WP_012543231.1 or KPK_RS25435
   MetaNetX MNXR94195

173. Lysophospholipase L1 (2-acylglycerophosphoethanolamine, n-C16:0), EC 3.1.1.5
   1-Acyl-sn-glycero-3-phosphoethanolamine (n-C16:0) + H2O -> sn-Glycero-3-phosphoethanolamine + H+ + Hexadecanoate (n-C16:0)  (cytoplasm)
   Genes: KPK_RS25435 or WP_012543231.1
   MetaNetX MNXR3279

174. Lysophospholipase L1 (2-acylglycerophosphoethanolamine, n-C16:1), EC 3.1.1.5
   1-Acyl-sn-glycero-3-phosphoethanolamine (n-C16:1) + H2O -> sn-Glycero-3-phosphoethanolamine + H+ + Hexadecenoate (n-C16:1)  (cytoplasm)
   Genes: KPK_RS25435 or WP_012543231.1
   MetaNetX MNXR94196

175. Lysophospholipase L1 (2-acylglycerophosphoethanolamine, n-C18:0), EC 3.1.1.5
   1-Acyl-sn-glycero-3-phosphoethanolamine (n-C18:0) + H2O -> sn-Glycero-3-phosphoethanolamine + H+ + octadecanoate (n-C18:0)  (cytoplasm)
   Genes: WP_012543231.1 or KPK_RS25435
   MetaNetX MNXR80382

176. Lysophospholipase L1 (2-acylglycerophosphoethanolamine, n-C18:1), EC 3.1.1.5
   1-Acyl-sn-glycero-3-phosphoethanolamine (n-C18:1) + H2O -> sn-Glycero-3-phosphoethanolamine + H+ + octadecenoate (n-C18:1)  (cytoplasm)
   Genes: KPK_RS25435 or WP_012543231.1
   MetaNetX MNXR80383

177. Lysophospholipase L1 (2-acylglycerophosphoglycerol, n-C12:0), EC 3.1.1.5
   1-Acyl-sn-glycero-3-phosphoglycerol (n-C12:0) + H2O -> laurate + Glycerophosphoglycerol + H+  (cytoplasm)
   Genes: WP_012543231.1 or KPK_RS25435
   MetaNetX MNXR94197

178. Glycerophosphodiester phosphodiesterase (Glycerophosphoglycerol), EC 3.1.4.46
   Glycerophosphoglycerol + H2O -> Glycerol 3-phosphate + Glycerol + H+  (cytoplasm)
   Genes: WP_012542789.1 or KPK_RS21255 or WP_012540392.1 or WP_012540992.1 or KPK_RS01500 or KPK_RS07265
   MetaNetX MNXR69183

179. Lysophospholipase L1 (2-acylglycerophosphoglycerol, n-C14:0), EC 3.1.1.5
   1-Acyl-sn-glycero-3-phosphoglycerol (n-C14:0) + H2O -> Glycerophosphoglycerol + H+ + tetradecanoate (n-C14:0)  (cytoplasm)
   Genes: KPK_RS25435 or WP_012543231.1
   MetaNetX MNXR94198

180. Lysophospholipase L1 (2-acylglycerophosphoglycerol, n-C14:1), EC 3.1.1.5
   1-Acyl-sn-glycero-3-phosphoglycerol (n-C14:1) + H2O -> Glycerophosphoglycerol + H+ + tetradecenoate (n-C14:1)  (cytoplasm)
   Genes: KPK_RS25435 or WP_012543231.1
   MetaNetX MNXR94199

181. Lysophospholipase L1 (2-acylglycerophosphoglycerol, n-C16:0), EC 3.1.1.5
   1-Acyl-sn-glycero-3-phosphoglycerol (n-C16:0) + H2O -> Glycerophosphoglycerol + H+ + Hexadecanoate (n-C16:0)  (cytoplasm)
   Genes: WP_012543231.1 or KPK_RS25435
   MetaNetX MNXR94200

182. Lysophospholipase L1 (2-acylglycerophosphoglycerol, n-C16:1), EC 3.1.1.5
   1-Acyl-sn-glycero-3-phosphoglycerol (n-C16:1) + H2O -> Glycerophosphoglycerol + H+ + Hexadecenoate (n-C16:1)  (cytoplasm)
   Genes: WP_012543231.1 or KPK_RS25435
   MetaNetX MNXR94201

183. Lysophospholipase L1 (2-acylglycerophosphoglycerol, n-C18:0), EC 3.1.1.5
   1-Acyl-sn-glycero-3-phosphoglycerol (n-C18:0) + H2O -> Glycerophosphoglycerol + H+ + octadecanoate (n-C18:0)  (cytoplasm)
   Genes: WP_012543231.1 or KPK_RS25435
   MetaNetX MNXR94202

184. Lysophospholipase L1 (2-acylglycerophosphoglycerol, n-C18:1), EC 3.1.1.5
   1-Acyl-sn-glycero-3-phosphoglycerol (n-C18:1) + H2O -> Glycerophosphoglycerol + H+ + octadecenoate (n-C18:1)  (cytoplasm)
   Genes: KPK_RS25435 or WP_012543231.1
   MetaNetX MNXR69346

185. Lysophospholipase L2 (2-acylglycerophosphotidate, n-C12:0), EC 3.1.1.5
   2-dodecanoyl-sn-glycerol 3-phosphate + H2O -> laurate + Glycerol 3-phosphate + 2 H+  (cytoplasm)
   Genes: WP_012543231.1 or KPK_RS25435
   MetaNetX MNXR69347

186. Lysophospholipase L2 (2-acylglycerophosphotidate, n-C14:0), EC 3.1.1.5
   2-tetradecanoyl-sn-glycerol 3-phosphate + H2O -> Glycerol 3-phosphate + 2 H+ + tetradecanoate (n-C14:0)  (cytoplasm)
   Genes: WP_012543231.1 or KPK_RS25435
   MetaNetX MNXR69348

187. Lysophospholipase L2 (2-acylglycerophosphotidate, n-C14:1), EC 3.1.1.5
   2-tetradec-7-enoyl-sn-glycerol 3-phosphate + H2O -> Glycerol 3-phosphate + 2 H+ + tetradecenoate (n-C14:1)  (cytoplasm)
   Genes: WP_012543231.1 or KPK_RS25435
   MetaNetX MNXR69349

188. Lysophospholipase L2 (2-acylglycerophosphotidate, n-C16:0), EC 3.1.1.5
   2-hexadecanoyl-sn-glycerol 3-phosphate + H2O -> Glycerol 3-phosphate + 2 H+ + Hexadecanoate (n-C16:0)  (cytoplasm)
   Genes: KPK_RS25435 or WP_012543231.1
   MetaNetX MNXR83224

189. Lysophospholipase L2 (2-acylglycerophosphotidate, n-C16:1), EC 3.1.1.5
   2-hexadec-9-enoyl-sn-glycerol 3-phosphate + H2O -> Glycerol 3-phosphate + 2 H+ + Hexadecenoate (n-C16:1)  (cytoplasm)
   Genes: WP_012543231.1 or KPK_RS25435
   MetaNetX MNXR80385

190. Lysophospholipase L2 (2-acylglycerophosphotidate, n-C18:0), EC 3.1.1.5
   2-octadecanoyl-sn-glycerol 3-phosphate + H2O -> Glycerol 3-phosphate + 2 H+ + octadecanoate (n-C18:0)  (cytoplasm)
   Genes: WP_012543231.1 or KPK_RS25435
   MetaNetX MNXR83225

191. Lysophospholipase L2 (2-acylglycerophosphotidate, n-C18:1), EC 3.1.1.5
   2-octadec-11-enoyl-sn-glycerol 3-phosphate + H2O -> Glycerol 3-phosphate + 2 H+ + octadecenoate (n-C18:1)  (cytoplasm)
   Genes: WP_012543231.1 or KPK_RS25435
   MetaNetX MNXR69352

192. Lysophospholipase L2 (2-acylglycerophosphoethanolamine, n-C12:0), EC 3.1.1.5
   2-Acyl-sn-glycero-3-phosphoethanolamine (n-C12:0) + H2O -> laurate + sn-Glycero-3-phosphoethanolamine + H+  (cytoplasm)
   Genes: KPK_RS25435 or WP_012543231.1
   MetaNetX MNXR94217

193. Lysophospholipase L2 (2-acylglycerophosphoethanolamine, n-C14:0), EC 3.1.1.5
   2-Acyl-sn-glycero-3-phosphoethanolamine (n-C14:0) + H2O -> sn-Glycero-3-phosphoethanolamine + H+ + tetradecanoate (n-C14:0)  (cytoplasm)
   Genes: KPK_RS25435 or WP_012543231.1
   MetaNetX MNXR3312

194. Lysophospholipase L2 (2-acylglycerophosphoethanolamine, n-C14:1), EC 3.1.1.5
   2-Acyl-sn-glycero-3-phosphoethanolamine (n-C14:1) + H2O -> sn-Glycero-3-phosphoethanolamine + H+ + tetradecenoate (n-C14:1)  (cytoplasm)
   Genes: KPK_RS25435 or WP_012543231.1
   MetaNetX MNXR94218

195. Lysophospholipase L2 (2-acylglycerophosphoethanolamine, n-C16:0), EC 3.1.1.5
   2-Acyl-sn-glycero-3-phosphoethanolamine (n-C16:0) + H2O -> sn-Glycero-3-phosphoethanolamine + H+ + Hexadecanoate (n-C16:0)  (cytoplasm)
   Genes: KPK_RS25435 or WP_012543231.1
   MetaNetX MNXR69370

196. Lysophospholipase L2 (2-acylglycerophosphoethanolamine, n-C16:1), EC 3.1.1.5
   2-Acyl-sn-glycero-3-phosphoethanolamine (n-C16:1) + H2O -> sn-Glycero-3-phosphoethanolamine + H+ + Hexadecenoate (n-C16:1)  (cytoplasm)
   Genes: KPK_RS25435 or WP_012543231.1
   MetaNetX MNXR94219

197. Lysophospholipase L2 (2-acylglycerophosphoethanolamine, n-C18:0), EC 3.1.1.5
   2-Acyl-sn-glycero-3-phosphoethanolamine (n-C18:0) + H2O -> sn-Glycero-3-phosphoethanolamine + H+ + octadecanoate (n-C18:0)  (cytoplasm)
   Genes: KPK_RS25435 or WP_012543231.1
   MetaNetX MNXR69371

198. Lysophospholipase L2 (2-acylglycerophosphoethanolamine, n-C18:1), EC 3.1.1.5
   2-Acyl-sn-glycero-3-phosphoethanolamine (n-C18:1) + H2O -> sn-Glycero-3-phosphoethanolamine + H+ + octadecenoate (n-C18:1)  (cytoplasm)
   Genes: WP_012543231.1 or KPK_RS25435
   MetaNetX MNXR94220

199. Lysophospholipase L2 (2-acylglycerophosphoglycerol, n-C12:0), EC 3.1.1.5
   2-Acyl-sn-glycero-3-phosphoglycerol (n-C12:0) + H2O -> laurate + Glycerophosphoglycerol + H+  (cytoplasm)
   Genes: WP_012543231.1 or KPK_RS25435
   MetaNetX MNXR94221

200. Lysophospholipase L2 (2-acylglycerophosphoglycerol, n-C14:0), EC 3.1.1.5
   2-Acyl-sn-glycero-3-phosphoglycerol (n-C14:0) + H2O -> Glycerophosphoglycerol + H+ + tetradecanoate (n-C14:0)  (cytoplasm)
   Genes: KPK_RS25435 or WP_012543231.1
   MetaNetX MNXR94222

201. Lysophospholipase L2 (2-acylglycerophosphoglycerol, n-C14:1), EC 3.1.1.5
   2-Acyl-sn-glycero-3-phosphoglycerol (n-C14:1) + H2O -> Glycerophosphoglycerol + H+ + tetradecenoate (n-C14:1)  (cytoplasm)
   Genes: WP_012543231.1 or KPK_RS25435
   MetaNetX MNXR94223

202. Lysophospholipase L2 (2-acylglycerophosphoglycerol, n-C16:0), EC 3.1.1.5
   2-Acyl-sn-glycero-3-phosphoglycerol (n-C16:0) + H2O -> Glycerophosphoglycerol + H+ + Hexadecanoate (n-C16:0)  (cytoplasm)
   Genes: WP_012543231.1 or KPK_RS25435
   MetaNetX MNXR94224

203. Lysophospholipase L2 (2-acylglycerophosphoglycerol, n-C16:1), EC 3.1.1.5
   2-Acyl-sn-glycero-3-phosphoglycerol (n-C16:1) + H2O -> Glycerophosphoglycerol + H+ + Hexadecenoate (n-C16:1)  (cytoplasm)
   Genes: KPK_RS25435 or WP_012543231.1
   MetaNetX MNXR94225

204. Lysophospholipase L2 (2-acylglycerophosphoglycerol, n-C18:0), EC 3.1.1.5
   2-Acyl-sn-glycero-3-phosphoglycerol (n-C18:0) + H2O -> Glycerophosphoglycerol + H+ + octadecanoate (n-C18:0)  (cytoplasm)
   Genes: KPK_RS25435 or WP_012543231.1
   MetaNetX MNXR94226

205. Lysophospholipase L2 (2-acylglycerophosphoglycerol, n-C18:1), EC 3.1.1.5
   2-Acyl-sn-glycero-3-phosphoglycerol (n-C18:1) + H2O -> Glycerophosphoglycerol + H+ + octadecenoate (n-C18:1)  (cytoplasm)
   Genes: KPK_RS25435 or WP_012543231.1
   MetaNetX MNXR94227

206. Serine-phosphoethanolamine ethanolaminephosphohydrolase
   H2O + Serine phosphoethanolamine <-> O-phosphonatoethanaminium(1-) + H+ + L-serine  (cytoplasm)
   Genes: KPK_RS23630 or KPK_RS03280

207. Phosphoethanolamine Cytidyltransferase, EC 2.7.7.14
   CTP + O-phosphonatoethanaminium(1-) + H+ -> CDP-ethanolamine(1-) + Diphosphate  (cytoplasm)
   Genes: KPK_RS18500
   Rhea 24595; KEGG R02038; MetaNetX MNXR102498

208. Alkyl Acylglycerol Phosphoethanolamine Transferase
   1-alkyl 2-acylglycerol + CDP-ethanolamine(1-) + H+ -> 1-alkyl 2-acylglycerol 3-phosphoethanolamine + CMP + H2O  (cytoplasm)
   Genes: KPK_RS22045 or WP_008807434.1

209. S-Adenosyl-L-Methionine:Ethanolamine-Phosphate N-Methyltransferase, EC 2.1.1.103
   S-Adenosyl-L-methionine + O-phosphonatoethanaminium(1-) <-> N-methylethanolaminium phosphate(1-) + S-Adenosyl-L-homocysteine + H+  (cytoplasm)
   Genes: WP_012543239.1
   KEGG R02037; MetaNetX MNXR105345

210. CTP:N-methylethanolamine-phosphate cytidylyltransferase
   N-methylethanolaminium phosphate(1-) + CTP + H+ <-> CDP-N-methylethanolamine + Diphosphate  (cytoplasm)
   Genes: KPK_RS04900 or WP_008806223.1

Subsystem: Glycerophospholipid metabolism